I49 (AGStecher/OMM12-Resource): ppGpp biosynthesis
Organism: Limosilactobacillus reuteri
15 reactions and 2 genes.

1. ATP:2'-deoxy-5-hydroxymethylcytidine-5'-diphosphate phosphotransferase, EC 2.7.4.6
   ATP + 2'-Deoxy-5-hydroxymethylcytidine-5'-diphosphate <=> ADP + 2'-Deoxy-5-hydroxymethylcytidine-5'-triphosphate  (cytosol)

2. ATP:UDP phosphotransferase, EC 2.7.4.6
   ATP + UDP <=> ADP + UTP  (cytosol)

3. ATP:GDP phosphotransferase, EC 2.7.4.6
   ATP + GDP <=> ADP + GTP  (cytosol)

4. ATP:nucleoside-diphosphate phosphotransferase, EC 2.7.4.6
   ATP + NDP <=> ADP + NTP  (cytosol)

5. ATP:GTP 3'-diphosphotransferase, EC 2.7.6.5
   ATP + GTP => 2 H+ + AMP + Guanosine 5'-triphosphate,3'-diphosphate  (cytosol)
   Genes: QQR14893_1 or QQR15022_1

6. ATP:CDP phosphotransferase, EC 2.7.4.6
   ATP + CDP <=> ADP + CTP  (cytosol)

7. ATP:IDP phosphotransferase, EC 2.7.4.6
   ATP + IDP <=> ADP + ITP  (cytosol)

8. ATP:dADP phosphotransferase, EC 2.7.4.6
   ATP + dADP <=> ADP + dATP  (cytosol)

9. ATP:dGDP phosphotransferase, EC 2.7.4.6
   ATP + dGDP <=> ADP + dGTP  (cytosol)

10. ATP:dTDP phosphotransferase, EC 2.7.4.6
   ATP + dTDP <=> ADP + TTP  (cytosol)

11. ATP:dCDP phosphotransferase, EC 2.7.4.6
   ATP + dCDP <=> ADP + dCTP  (cytosol)

12. ATP:dUDP phosphotransferase, EC 2.7.4.6
   ATP + dUDP <=> ADP + dUTP  (cytosol)

13. ATP:dIDP phosphotransferase, EC 2.7.4.6
   ATP + dIDP <=> ADP + dITP  (cytosol)

14. GDP diphosphokinase, EC 2.7.6.5
   ATP + GDP => 2 H+ + AMP + Guanosine 3',5'-bis(diphosphate)  (cytosol)
   Genes: QQR14893_1 or QQR15022_1

15. guanosine-3',5'-bis(diphosphate) 3'-diphosphohydrolase, EC 3.1.7.2
   H2O + Guanosine 3',5'-bis(diphosphate) => PPi + GDP  (cytosol)
   Genes: QQR14893_1